One subsystem of Bordetella_SEED_model (YongNie-PKU/GSMM-models), a genome-scale metabolic model of an organism or community that the file does not name: 10 reactions and 14 genes.
The model file names no subsystems; reactions are grouped by the subsystem or pathway that their identifiers have in BiGG, VMH, KEGG or MetaCyc, so a group may be only a fragment of its pathway.

- ATP + D-Ribulose <-> ADP + H+ + D-Ribulose5-phosphate in the cytosol_0. ATP:D-ribulose 5-phosphotransferase (EC 2.7.1.16, 2.7.1.47), encoded by ASC68955.1.
- Xylose <-> D-Lyxulose in the cytosol_0. D xylose aldose ketose isomerase (EC 5.3.1.5), encoded by ASC66449.1 or ASC66645.1 or ASC65588.1.
- ATP + D-Lyxulose <-> ADP + H+ + D-Xylulose5-phosphate in the cytosol_0. ATP:D-xylulose 5-phosphotransferase (EC 2.7.1.17), encoded by ASC65299.1.
- UTP + Glucose-1-phosphate <-> PPi + UDP-glucose in the cytosol_0. UTP:alpha-D-glucose-1-phosphate uridylyltransferase (EC 2.7.7.9), encoded by ASC66450.1 or ASC63759.1.
- H2O + 2 NAD + UDP-glucose <-> 2 NADH + 3 H+ + UDPglucuronate in the cytosol_0. UDP glucose NAD plus 6 oxidoreductase (EC 1.1.1.22), encoded by ASC64445.1.
- D-Xylonate -> H2O + 2-Dehydro-3-deoxy-D-xylonate in the cytosol_0. D-Xylonate hydro-lyase (EC 4.2.1.82), encoded by ASC68560.1 or ASC68560.1.
- NAD + D-Mannonate <-> NADH + H+ + D-Fructuronate in the cytosol_0. D-Mannonate:NAD+ 5-oxidoreductase (EC 1.1.1.57), encoded by ASC65639.1.
- NADP + L-Lyxitol <-> NADPH + H+ + L-Arabinose in the cytosol_0. L-Arabitol:NADP+ 1-oxidoreductase (EC 1.1.1.21), encoded by ASC68488.1.
- L-Arabinose <-> L-Ribulose in the cytosol_0. L Arabinose aldose ketose isomerase (EC 5.3.1.4), encoded by ASC69067.1 or ASC66639.1.
- L-Xylulose 1-phosphate <-> Glycerone-phosphate + Glycolaldehyde in the cytosol_0. L xylulose 1 phosphate glycolaldehyde lyase glycerone phosphate forming (EC 4.1.2.19), encoded by ASC65764.1.

Genes: ASC64445.1, ASC65299.1, ASC68955.1, ASC69067.1, ASC66639.1, ASC66449.1, ASC66645.1, ASC65588.1, ASC66450.1, ASC63759.1, ASC68560.1, ASC65639.1, ASC68488.1, ASC65764.1

Subsystem: Pentose and glucuronate interconversions